Alternate Carbon and Nitrogen source, D Amino acids Metabolism in an organism or community that the file does not name
Subsystem of SRR9220099.asm1 (Gibbons-Lab/2021_microbiome_course_data), a genome-scale metabolic model of an organism or community that the file does not name. It holds 9 reactions and 2 genes.
The model file names no subsystems; reactions are grouped by the subsystem or pathway that their identifiers have in BiGG, VMH, KEGG or MetaCyc, so a group may be only a fragment of its pathway.

1. D Amino acid dehydrogenase  val D (DAAD12)
   Flavin adenine dinucleotide oxidized + H2O + D Valine + 2 H+ => 3-Methyl-2-oxobutanoate + Flavin adenine dinucleotide reduced + Ammonium  (cytosol)
   Genes: k141_58_25

2. D Amino acid dehydrogenase  arg D (DAAD2)
   D-Arginine + Flavin adenine dinucleotide oxidized + H2O => 2-Oxoarginine + Flavin adenine dinucleotide reduced + Ammonium  (cytosol)
   Genes: k141_58_25

3. D Amino acid dehydrogenase  orn D (DAAD5)
   Flavin adenine dinucleotide oxidized + H2O + D-Ornithine => 5-Amino-2-oxopentanoate + Flavin adenine dinucleotide reduced + Ammonium  (cytosol)
   Genes: k141_58_25

4. D Amino acid dehydrogenase  pro D (DAAD7)
   Flavin adenine dinucleotide oxidized + D-Proline => 1-Pyrroline-2-carboxylate + Flavin adenine dinucleotide reduced  (cytosol)
   Genes: k141_58_25

5. Delta1 piperideine 2 carboxylate reductase (1P2CBXLR)
   1-Pyrroline-2-carboxylate + 2 H+ + Nicotinamide adenine dinucleotide phosphate - reduced => Nicotinamide adenine dinucleotide phosphate + L-Proline  (cytosol)

6. D Amino acid dehydrogenase  ser D (DAAD8)
   Flavin adenine dinucleotide oxidized + H2O + D-Serine => Flavin adenine dinucleotide reduced + Hydroxypyruvate + Ammonium  (cytosol)
   Genes: k141_58_25

7. Cysteine racemase (DLCYSR)
   L-Cysteine <=> D-Cysteine  (cytosol)
   Genes: k141_208_71

8. Methionine racemase (DLMETR)
   L-Methionine <=> D-Methionine  (cytosol)
   Genes: k141_208_71

9. D Amino acid dehydrogenase  D met (DAAD4)
   Flavin adenine dinucleotide oxidized + H2O + D-Methionine => 2-keto-4-methylthiobutyrate + Flavin adenine dinucleotide reduced + Ammonium  (cytosol)
   Genes: k141_58_25

Genes: k141_58_25, k141_208_71